One subsystem of AGORA2 Cutibacterium acnes HL063PA1, a genome-scale metabolic model of Cutibacterium acnes HL063PA1, version 2.01: 462 reactions and 121 genes (part 2 of 3).

155. L-cysteine reversible transport via proton symport
   L-cysteine [extracellular space] + H+ [extracellular space] ⇌ L-cysteine [cytosol] + H+ [cytosol]

156. transport of D-Glucuronate Deaminated Amiodarone Glucuronide (M14)
   Deaminated Amiodarone Glucuronide (M14) [extracellular space] → Deaminated Amiodarone Glucuronide (M14) [cytosol]
   Genes: 765113.3.434_58.peg

157. beta-glucuronidase reaction product export Deaminated Amiodarone (M5)
   Deaminated Amiodarone (M5) [cytosol] → Deaminated Amiodarone (M5) [extracellular space]

158. D-Alanine Transport via Proton Symport
   D-alanine [extracellular space] + H+ [extracellular space] ⇌ D-alanine [cytosol] + H+ [cytosol]
   Genes: (HMPREF9611_RS09305 or HMPREF9611_RS04785 or HMPREF9611_RS09845 or HMPREF9611_RS09310) or HMPREF9611_RS00480 or ((HMPREF9611_RS09310 or HMPREF9611_RS09845 or HMPREF9611_RS04785 or HMPREF9611_RS09305) and unknown gene)

159. transport of D-Glucuronate Diclofenac Acyl Glucuronide
   Diclofenac Acyl Glucuronide [extracellular space] → Diclofenac Acyl Glucuronide [cytosol]
   Genes: 765113.3.434_58.peg

160. beta-glucuronidase reaction product export Diclofenac
   Diclofenac [cytosol] → Diclofenac [extracellular space]

161. transport of D-Glucuronate Di-N-Desethylamiodarone Glucuronide Conjugate (DDEA_Glc)
   Di-N-Desethylamiodarone Glucuronide Conjugate (DDEA_Glc) [extracellular space] → Di-N-Desethylamiodarone Glucuronide Conjugate (DDEA_Glc) [cytosol]
   Genes: 765113.3.434_58.peg

162. beta-glucuronidase reaction product export Di-N-Desethylamiodarone (DDEA)
   Di-N-Desethylamiodarone (DDEA) [cytosol] → Di-N-Desethylamiodarone (DDEA) [extracellular space]

163. transport of D-Glucuronate Desmethylastemozole Glucuronide
   Desmethylastemozole Glucuronide [extracellular space] → Desmethylastemozole Glucuronide [cytosol]
   Genes: 765113.3.434_58.peg

164. beta-glucuronidase reaction product export Desmethylastemizole
   Desmethylastemizole [cytosol] → Desmethylastemizole [extracellular space]

165. Gemcitabine (2,2-difluorodeoxycytidine) Purine nucleoside ABC transporter
   ATP [cytosol] + Gemcitabine [extracellular space] + H2O [cytosol] → ADP [cytosol] + Gemcitabine [cytosol] + H+ [cytosol] + phosphate [cytosol]

166. 2,2-Difluorodeoxyuridine export
   2,2-Difluorodeoxyuridine [cytosol] → 2,2-Difluorodeoxyuridine [extracellular space]

167. transport of D-Glucuronate Digoxin 16-Glucuronide
   Digoxin 16-Glucuronide [extracellular space] → Digoxin 16-Glucuronide [cytosol]
   Genes: 765113.3.434_58.peg

168. beta-glucuronidase reaction product export Digoxin
   Digoxin [cytosol] → Digoxin [extracellular space]

169. transport of D-Glucuronate Deleobuvir Glucuronide
   Deleobuvir Glucuronide [extracellular space] → Deleobuvir Glucuronide [cytosol]
   Genes: 765113.3.434_58.peg

170. beta-glucuronidase reaction product export Deleobuvir
   Deleobuvir [cytosol] → Deleobuvir [extracellular space]

171. beta-glucuronidase reaction product export 5-O-Desmethyl Donepezil
   5-O-Desmethyl Donepezil [cytosol] → 5-O-Desmethyl Donepezil [extracellular space]

172. beta-glucuronidase reaction product export 6-O-Desmethyldonepezil
   6-O-Desmethyldonepezil [cytosol] → 6-O-Desmethyldonepezil [extracellular space]

173. transport of D-Glucuronate Donepezil Metabolite M11
   Donepezil Metabolite M11 [extracellular space] → Donepezil Metabolite M11 [cytosol]
   Genes: 765113.3.434_58.peg

174. transport of D-Glucuronate Donepezil Metabolite M12
   Donepezil Metabolite M12 [extracellular space] → Donepezil Metabolite M12 [cytosol]
   Genes: 765113.3.434_58.peg

175. transport of D-Glucuronate Donepezil Metabolite M13
   Donepezil Metabolite M13 [extracellular space] → Donepezil Metabolite M13 [cytosol]
   Genes: 765113.3.434_58.peg

176. transport of D-Glucuronate Donepezil Metabolite M14
   Donepezil Metabolite M14 [extracellular space] → Donepezil Metabolite M14 [cytosol]
   Genes: 765113.3.434_58.peg

177. beta-glucuronidase reaction product export Donepezil Metabolite M9
   Donepezil Metabolite M9 [cytosol] → Donepezil Metabolite M9 [extracellular space]

178. transport of D-Glucuronate Etravarine Dihydroxylated Glucuronide
   Etravarine Dihydroxylated Glucuronide [extracellular space] → Etravarine Dihydroxylated Glucuronide [cytosol]
   Genes: 765113.3.434_58.peg

179. beta-glucuronidase reaction product export Etravarine Dihydroxylated (M4  M5  M6)
   Etravarine Dihydroxylated (M4, M5, M6) [cytosol] → Etravarine Dihydroxylated (M4, M5, M6) [extracellular space]

180. transport of D-Glucuronate Dihydroxyvoriconazole Glucuronide
   Dihydroxyvoriconazole Glucuronide [extracellular space] → Dihydroxyvoriconazole Glucuronide [cytosol]
   Genes: 765113.3.434_58.peg

181. beta-glucuronidase reaction product export Dihydroxyvoriconazole
   Dihydroxyvoriconazole [cytosol] → Dihydroxyvoriconazole [extracellular space]

182. Deoxyribose transport via ABC system
   ATP [cytosol] + 2-deoxy-D-ribose [extracellular space] + H2O [cytosol] → ADP [cytosol] + 2-deoxy-D-ribose [cytosol] + H+ [cytosol] + phosphate [cytosol]
   Genes: HMPREF9611_RS08910 and HMPREF9611_RS08900 and HMPREF9611_RS08905 and HMPREF9611_RS08890

183. d_Serine transport via proton symport
   H+ [extracellular space] + D-serine [extracellular space] ⇌ H+ [cytosol] + D-serine [cytosol]
   Genes: HMPREF9611_RS09310 or HMPREF9611_RS09845 or HMPREF9611_RS09305 or HMPREF9611_RS04785

184. transport of D-Glucuronate Dextrorphan O-Glucuronide
   Dextrorphan O-Glucuronide [extracellular space] → Dextrorphan O-Glucuronide [cytosol]
   Genes: 765113.3.434_58.peg

185. beta-glucuronidase reaction product export Dextrorphan
   Dextrorphan [cytosol] → Dextrorphan [extracellular space]

186. D-Lactate Transport via Proton Symport
   H+ [extracellular space] + D-lactate [extracellular space] ⇌ H+ [cytosol] + D-lactate [cytosol]

187. transport of D-Glucuronate Efavirenz Glucuronide
   Efavirenz Glucuronide [extracellular space] → Efavirenz Glucuronide [cytosol]
   Genes: 765113.3.434_58.peg

188. beta-glucuronidase reaction product export Efavirenz
   Efavirenz [cytosol] → Efavirenz [extracellular space]

189. transport of D-Glucuronate Eltrombopag Glucuronide (M2)
   Eltrombopag Glucuronide (M2) [extracellular space] → Eltrombopag Glucuronide (M2) [cytosol]
   Genes: 765113.3.434_58.peg

190. transport of D-Glucuronate Eltrombopag M3 (Glucuronide Conjugate)
   Eltrombopag M3 (Glucuronide Conjugate) [extracellular space] → Eltrombopag M3 (Glucuronide Conjugate) [cytosol]
   Genes: 765113.3.434_58.peg

191. transport of D-Glucuronate Eltrombopag M4 (Glucuronide Conjugate)
   Eltrombopag M4 (Glucuronide Conjugate) [extracellular space] → Eltrombopag M4 (Glucuronide Conjugate) [cytosol]
   Genes: 765113.3.434_58.peg

192. beta-glucuronidase reaction product export Eltrombopag
   Eltrombopag [cytosol] → Eltrombopag [extracellular space]

193. beta-glucuronidase reaction product export estradiol
   Estradiol c [cytosol] → Estradiol c [extracellular space]

194. Transport of estradiol-17-glucuronide
   17beta-estradiol 3-glucosiduronic acid [extracellular space] → 17beta-estradiol 3-glucosiduronic acid [cytosol]
   Genes: 765113.3.434_58.peg

195. beta-glucuronidase reaction product export estriol
   Estriol c [cytosol] → Estriol c [extracellular space]

196. beta-glucuronidase reaction product export estrone
   Estrone cytosol [cytosol] → Estrone cytosol [extracellular space]

197. Transport of Estrone-3-glucuronide
   estrone 3-glucosiduronic acid [extracellular space] → estrone 3-glucosiduronic acid [cytosol]
   Genes: 765113.3.434_58.peg

198. transport of D-Glucuronate Ezetimibe Glucuronide
   Ezetimibe Glucuronide [extracellular space] → Ezetimibe Glucuronide [cytosol]
   Genes: 765113.3.434_58.peg

199. beta-glucuronidase reaction product export Ezetimibe
   Ezetimibe [cytosol] → Ezetimibe [extracellular space]

200. iron (II) transport via ABC system
   ATP [cytosol] + Fe2+ [extracellular space] + H2O [cytosol] → ADP [cytosol] + Fe2+ [cytosol] + H+ [cytosol] + phosphate [cytosol]
   Genes: HMPREF9611_RS09930

201. iron (III) transport via ABC system, EC 3.6.3.30
   ATP [cytosol] + Fe3+ [extracellular space] + H2O [cytosol] → ADP [cytosol] + Fe3+ [cytosol] + H+ [cytosol] + phosphate [cytosol]

202. iron (III) dicitrate transport via ABC system
   ATP [cytosol] + 2 Citrate [extracellular space] + Fe3+ [extracellular space] + H2O [cytosol] → ADP [cytosol] + 2 Citrate [cytosol] + Fe3+ [cytosol] + H+ [cytosol] + phosphate [cytosol]
   Genes: HMPREF9611_RS04265 or HMPREF9611_RS00435

203. formate transport via diffusion
   Formate [extracellular space] ⇌ Formate [cytosol]

204. D-fructose transport via PEP:Pyr PTS
   D-Fructose [extracellular space] + Phosphoenolpyruvate [cytosol] → D-Fructose 1-phosphate [cytosol] + Pyruvate [cytosol]
   Genes: HMPREF9611_RS08275 and (HMPREF9611_RS08275 or HMPREF9611_RS09670) and unknown gene and HMPREF9611_RS07290 and HMPREF9611_RS08275

205. transport of D-Glucuronate fluvstatin-glucuronide
   fluvstatin-glucuronide [extracellular space] → fluvstatin-glucuronide [cytosol]
   Genes: 765113.3.434_58.peg

206. transport of D-Glucuronate des-isopropyl-dihydro-fluvastatin-tetranor-glucuronide
   des-isopropyl-dihydro-fluvastatin-tetranor-glucuronide [extracellular space] → des-isopropyl-dihydro-fluvastatin-tetranor-glucuronide [cytosol]
   Genes: 765113.3.434_58.peg

207. beta-glucuronidase reaction product export des-isopropyl-dihydro-fluvastatin-tetranor
   des-isopropyl-dihydro-fluvastatin-tetranor [cytosol] → des-isopropyl-dihydro-fluvastatin-tetranor [extracellular space]

208. beta-glucuronidase reaction product export fluvastatin
   fluvastatin [cytosol] → fluvastatin [extracellular space]

209. Galactitol transport via PEP:Pyr PTS
   galactitol [extracellular space] + Phosphoenolpyruvate [cytosol] → Galactitol 1-phosphate [cytosol] + Pyruvate [cytosol]
   Genes: HMPREF9611_RS07290 and unknown gene and (HMPREF9611_RS07265 or HMPREF9611_RS07215) and HMPREF9611_RS08870 and (HMPREF9611_RS08875 or HMPREF9611_RS07220)

210. D-galactose transport via ABC system, EC 3.6.3.17
   ATP [cytosol] + D-Galactose [extracellular space] + H2O [cytosol] → ADP [cytosol] + D-Galactose [cytosol] + H+ [cytosol] + phosphate [cytosol]

211. Galactose Transport (Uniport)
   D-Galactose [extracellular space] ⇌ D-Galactose [cytosol]

212. D-Galactose Transport via Proton Symport
   D-Galactose [extracellular space] + 2 H+ [extracellular space] → D-Galactose [cytosol] + 2 H+ [cytosol]
   Genes: HMPREF9611_RS01645

213. D-glucosamine transport via PEP:Pyr PTS
   D-Glucosamine [extracellular space] + Phosphoenolpyruvate [cytosol] → D-Glucosamine 6-phosphate [cytosol] + Pyruvate [cytosol]
   Genes: HMPREF9611_RS07290 and unknown gene

214. Glycoaldehydye reversible transport
   glycolaldehyde [extracellular space] ⇌ glycolaldehyde [cytosol]

215. transport of D-Glucuronate glucuronide-conjugate of 3-methoxy-acetaminophen
   glucuronide-conjugate of 3-methoxy-acetaminophen [extracellular space] → glucuronide-conjugate of 3-methoxy-acetaminophen [cytosol]
   Genes: 765113.3.434_58.peg

216. glucuronate transport in via proton symport
   D-glucuronate [extracellular space] + H+ [extracellular space] ⇌ D-glucuronate [cytosol] + H+ [cytosol]

217. D-glucose transport via PEP:Pyr PTS
   D-glucose [extracellular space] + Phosphoenolpyruvate [cytosol] → D-Glucose 6-phosphate [cytosol] + Pyruvate [cytosol]
   Genes: (HMPREF9611_RS07545 and unknown genes or (HMPREF9611_RS07290 and unknown gene and HMPREF9611_RS07545 and unknown genes

218. D-glucose transport in via proton symport
   D-glucose [extracellular space] + H+ [extracellular space] → D-glucose [cytosol] + H+ [cytosol]
   Genes: HMPREF9611_RS01645

219. transport of D-Glucuronate Galantamine Glucuronide
   Galantamine Glucuronide [extracellular space] → Galantamine Glucuronide [cytosol]
   Genes: 765113.3.434_58.peg

220. beta-glucuronidase reaction product export Galantamine
   Galantamine [cytosol] → Galantamine [extracellular space]

221. Glycyl-L-asparagine transport via ABC system
   ATP [cytosol] + Glycyl-L-asparagine [extracellular space] + H2O [cytosol] → ADP [cytosol] + Glycyl-L-asparagine [cytosol] + H+ [cytosol] + phosphate [cytosol]
   Genes: HMPREF9611_RS10195 or (HMPREF9611_RS01345 or HMPREF9611_RS10200) or HMPREF9611_RS05515 or HMPREF9611_RS10215

222. Glycyl-L-aspartate transport via ABC system
   ATP [cytosol] + Glycyl-L-aspartate [extracellular space] + H2O [cytosol] → ADP [cytosol] + Glycyl-L-aspartate [cytosol] + H+ [cytosol] + phosphate [cytosol]
   Genes: HMPREF9611_RS10195 or (HMPREF9611_RS10200 or HMPREF9611_RS01345) or HMPREF9611_RS05515 or HMPREF9611_RS10215

223. Glycine betaine transport via ABC system
   ATP [cytosol] + glycine betaine [extracellular space] + H2O [cytosol] → ADP [cytosol] + glycine betaine [cytosol] + H+ [cytosol] + phosphate [cytosol]
   Genes: (HMPREF9611_RS07050 or HMPREF9611_RS05435) or HMPREF9611_RS07065 or HMPREF9611_RS07060

224. sn-Glycerol 3-phosphate transport via ABC system, EC 3.6.3.20
   ATP [cytosol] + Glycerol 3-phosphate [extracellular space] + H2O [cytosol] → ADP [cytosol] + Glycerol 3-phosphate [cytosol] + H+ [cytosol] + phosphate [cytosol]
   Genes: HMPREF9611_RS07105

225. Gly-Cys ABC transporter
   ATP [cytosol] + Gly-Cys [extracellular space] + H2O [cytosol] → ADP [cytosol] + Gly-Cys [cytosol] + H+ [cytosol] + phosphate [cytosol]
   Genes: HMPREF9611_RS10195 or (HMPREF9611_RS01345 or HMPREF9611_RS10200) or HMPREF9611_RS05515 or HMPREF9611_RS10215

226. Glycerol Transport via Channel
   Glycerol [cytosol] ⇌ Glycerol [extracellular space]
   Genes: HMPREF9611_RS09205

227. Glycyl-L-glutamine transport via ABC system
   ATP [cytosol] + Glycyl-L-glutamine [extracellular space] + H2O [cytosol] → ADP [cytosol] + Glycyl-L-glutamine [cytosol] + H+ [cytosol] + phosphate [cytosol]
   Genes: HMPREF9611_RS10195 or (HMPREF9611_RS01345 or HMPREF9611_RS10200) or HMPREF9611_RS05515 or HMPREF9611_RS10215

228. Glycyl-L-glutamate transport via ABC system
   ATP [cytosol] + Glycyl-L-glutamate [extracellular space] + H2O [cytosol] → ADP [cytosol] + Glycyl-L-glutamate [cytosol] + H+ [cytosol] + phosphate [cytosol]
   Genes: HMPREF9611_RS10195 or (HMPREF9611_RS10200 or HMPREF9611_RS01345) or HMPREF9611_RS05515 or HMPREF9611_RS10215

229. Transport of Glycylleucine by the Apical Pept1 Amino Acid Transporters
   Glycylleucine [extracellular space] + H+ [extracellular space] → Glycylleucine [cytosol] + H+ [cytosol]
   Genes: HMPREF9611_RS10195 or (HMPREF9611_RS01345 or HMPREF9611_RS10200) or HMPREF9611_RS05515 or HMPREF9611_RS10215

230. Glycyl-L-methionine transport via ABC system
   ATP [cytosol] + Glycyl-L-methionine [extracellular space] + H2O [cytosol] → ADP [cytosol] + Glycyl-L-methionine [cytosol] + H+ [cytosol] + phosphate [cytosol]
   Genes: HMPREF9611_RS10195 or (HMPREF9611_RS01345 or HMPREF9611_RS10200) or HMPREF9611_RS05515 or HMPREF9611_RS10215

231. Glycyl-L-phenylalanine transport via ABC system
   ATP [cytosol] + Glycylphenylalanine [extracellular space] + H2O [cytosol] → ADP [cytosol] + Glycylphenylalanine [cytosol] + H+ [cytosol] + phosphate [cytosol]
   Genes: HMPREF9611_RS10195 or (HMPREF9611_RS01345 or HMPREF9611_RS10200) or HMPREF9611_RS05515 or HMPREF9611_RS10215

232. Glycyl-L-proline transport via ABC system
   ATP [cytosol] + Glycylproline [extracellular space] + H2O [cytosol] → ADP [cytosol] + Glycylproline [cytosol] + H+ [cytosol] + phosphate [cytosol]
   Genes: HMPREF9611_RS10195 or (HMPREF9611_RS10200 or HMPREF9611_RS01345) or HMPREF9611_RS05515 or HMPREF9611_RS10215

233. Glycyl-L-tyrosine transport via ABC system
   ATP [cytosol] + Glycyl-L-tyrosine [extracellular space] + H2O [cytosol] → ADP [cytosol] + Glycyl-L-tyrosine [cytosol] + H+ [cytosol] + phosphate [cytosol]
   Genes: HMPREF9611_RS10195 or (HMPREF9611_RS10200 or HMPREF9611_RS01345) or HMPREF9611_RS05515 or HMPREF9611_RS10215

234. Glycine Reversible Transport via Proton Symport
   Glycine [extracellular space] + H+ [extracellular space] ⇌ Glycine [cytosol] + H+ [cytosol]
   Genes: 765113.3.1354_7.peg or 765113.3.274_7.peg or 765113.3.385_7.peg or 765113.3.386_7.peg

235. transport of D-Glucuronate Gemfibrozil 1-O-Beta-Glucuronide
   Gemfibrozil 1-O-Beta-Glucuronide [extracellular space] → Gemfibrozil 1-O-Beta-Glucuronide [cytosol]
   Genes: 765113.3.434_58.peg

236. transport of D-Glucuronate M3 Glucuronide
   M3 Glucuronide [extracellular space] → M3 Glucuronide [cytosol]
   Genes: 765113.3.434_58.peg

237. beta-glucuronidase reaction product export Gemfibrozil M3 (Benzoic Acid Metabolite)
   Gemfibrozil M3 (Benzoic Acid Metabolite) [cytosol] → Gemfibrozil M3 (Benzoic Acid Metabolite) [extracellular space]

238. transport of D-Glucuronate M2 Glucuronide
   M2 Glucuronide [extracellular space] → M2 Glucuronide [cytosol]
   Genes: 765113.3.434_58.peg

239. beta-glucuronidase reaction product export Gemfibrozil M2 (Benzyl Alcohol Metabolite)
   Gemfibrozil M2 (Benzyl Alcohol Metabolite) [cytosol] → Gemfibrozil M2 (Benzyl Alcohol Metabolite) [extracellular space]

240. transport of D-Glucuronate M1 Glucuronide
   M1 Glucuronide [extracellular space] → M1 Glucuronide [cytosol]
   Genes: 765113.3.434_58.peg

241. beta-glucuronidase reaction product export Gemfibrozil M1 (4-Ring Hydroxylated Metabolite)
   Gemfibrozil M1 (4-Ring Hydroxylated Metabolite) [cytosol] → Gemfibrozil M1 (4-Ring Hydroxylated Metabolite) [extracellular space]

242. beta-glucuronidase reaction product export Gemfibrozil
   Gemfibrozil [cytosol] → Gemfibrozil [extracellular space]

243. transport of D-Glucuronate glucuronide-thiomethyl-acetaminophen conjugate
   glucuronide-thiomethyl-acetaminophen conjugate [extracellular space] → glucuronide-thiomethyl-acetaminophen conjugate [cytosol]
   Genes: 765113.3.434_58.peg

244. H2O Transport via Diffusion
   H2O [extracellular space] ⇌ H2O [cytosol]

245. Heme transport via ABC system, EC 3.6.3.41
   ATP [cytosol] + H2O [cytosol] + Protoheme [extracellular space] → ADP [cytosol] + H+ [cytosol] + Protoheme [cytosol] + phosphate [cytosol]

246. Mercury (Hg+2) ABC transporter
   ATP [cytosol] + H2O [cytosol] + Hg2+ [cytosol] → ADP [cytosol] + H+ [cytosol] + Hg2+ [extracellular space] + phosphate [cytosol]
   Genes: HMPREF9611_RS09715 or HMPREF9611_RS04100

247. Hydroxymethylpyrimidine transport via ABC
   4-Amino-5-hydroxymethyl-2-methylpyrimidine [extracellular space] + ATP [cytosol] + H2O [cytosol] → 4-Amino-5-hydroxymethyl-2-methylpyrimidine [cytosol] + ADP [cytosol] + H+ [cytosol] + phosphate [cytosol]
   Genes: 765113.3.628_29_28.peg or 765113.3.628_29_28.peg

248. transport of D-Glucuronate Hesperetin 3 7-Diglucuronide
   Hesperetin 3,7-Diglucuronide [extracellular space] → Hesperetin 3,7-Diglucuronide [cytosol]
   Genes: 765113.3.434_58.peg

249. transport of D-Glucuronate Hesperetin 3-O-Glucuronide 7-Sulfate
   Hesperetin 3-O-Glucuronide 7-Sulfate [extracellular space] → Hesperetin 3-O-Glucuronide 7-Sulfate [cytosol]
   Genes: 765113.3.434_58.peg

250. beta-glucuronidase reaction product export Hesperetin 3-O-Sulfate
   Hesperetin 3-O-Sulfate [cytosol] → Hesperetin 3-O-Sulfate [extracellular space]

251. transport of D-Glucuronate Hesperetin 7-O-Glucuronide 3-Sulfate
   Hesperetin 7-O-Glucuronide 3-Sulfate [extracellular space] → Hesperetin 7-O-Glucuronide 3-Sulfate [cytosol]
   Genes: 765113.3.434_58.peg

252. beta-glucuronidase reaction product export Hesperetin 7-O-Sulfate
   Hesperetin 7-O-Sulfate [cytosol] → Hesperetin 7-O-Sulfate [extracellular space]

253. beta-glucuronidase reaction product export Hesperetin
   Hesperetin [cytosol] → Hesperetin [extracellular space]

254. Hypoxanthine Transport
   Hypoxanthine [extracellular space] ⇌ Hypoxanthine [cytosol]
   Genes: HMPREF9611_RS06700

255. transport of D-Glucuronate ibuprofen acyl glucuronide
   ibuprofen acyl glucuronide [extracellular space] → ibuprofen acyl glucuronide [cytosol]
   Genes: 765113.3.434_58.peg

256. beta-glucuronidase reaction product export ibuprofen-S
   ibuprofen-S [cytosol] → ibuprofen-S [extracellular space]

257. L-isoleucine reversible transport via proton symport
   H+ [extracellular space] + L-isoleucine [extracellular space] ⇌ H+ [cytosol] + L-isoleucine [cytosol]
   Genes: HMPREF9611_RS10785

258. Transport of L-Isoleucine  via Sodium Symport
   L-isoleucine [extracellular space] + Sodium [extracellular space] → L-isoleucine [cytosol] + Sodium [cytosol]
   Genes: 765113.3.65_27.peg

259. transport of D-Glucuronate Indomethacin Glucuronide
   Indomethacin Glucuronide [extracellular space] → Indomethacin Glucuronide [cytosol]
   Genes: 765113.3.434_58.peg

260. beta-glucuronidase reaction product export Indomethacin
   Indomethacin [cytosol] → Indomethacin [extracellular space]

261. Indole transport via proton symport, reversible
   H+ [extracellular space] + Indole [extracellular space] ⇌ H+ [cytosol] + Indole [cytosol]

262. Transport of Inositol via Proton Symport, EC 2.6.1.42
   H+ [extracellular space] + myo-inositol [extracellular space] ⇌ H+ [cytosol] + myo-inositol [cytosol]
   Genes: HMPREF9611_RS06765

263. transport of D-Glucuronate Indanyl Glucuronide M1
   Indanyl Glucuronide M1 [extracellular space] → Indanyl Glucuronide M1 [cytosol]
   Genes: 765113.3.434_58.peg

264. beta-glucuronidase reaction product export Indinavir
   Indinavir [cytosol] → Indinavir [extracellular space]

265. transport of D-Glucuronate Isosorbide 5-Mononitrate 2-Beta-D-Glucuronide
   Isosorbide 5-Mononitrate 2-Beta-D-Glucuronide [extracellular space] → Isosorbide 5-Mononitrate 2-Beta-D-Glucuronide [cytosol]
   Genes: 765113.3.434_58.peg

266. beta-glucuronidase reaction product export Isosorbide 5-Mononitrate
   Isosorbide 5-Mononitrate [cytosol] → Isosorbide 5-Mononitrate [extracellular space]

267. transport of D-Glucuronate Ketoprofen Glucuronide
   Ketoprofen Glucuronide [extracellular space] → Ketoprofen Glucuronide [cytosol]
   Genes: 765113.3.434_58.peg

268. beta-glucuronidase reaction product export Ketoprofen (2-(3-Benzoylphenyl)Propionic Acid)
   Ketoprofen (2-(3-Benzoylphenyl)Propionic Acid) [cytosol] → Ketoprofen (2-(3-Benzoylphenyl)Propionic Acid) [extracellular space]

269. Lactulose transport via proton symport
   H+ [extracellular space] + Lactulose [extracellular space] ⇌ H+ [cytosol] + Lactulose [cytosol]

270. L-leucine reversible transport via proton symport
   H+ [extracellular space] + L-leucine [extracellular space] ⇌ H+ [cytosol] + L-leucine [cytosol]
   Genes: HMPREF9611_RS10785

271. Transport of L-Leucine via Sodium Symport
   L-leucine [extracellular space] + Sodium [extracellular space] → L-leucine [cytosol] + Sodium [cytosol]
   Genes: 765113.3.65_27.peg

272. beta-glucuronidase reaction product export Losartan-E3174/ losartan-M6
   Losartan-E3174/ losartan-M6 [cytosol] → Losartan-E3174/ losartan-M6 [extracellular space]

273. transport of D-Glucuronate Losartan-N1-glucuronide
   Losartan-N1-glucuronide [extracellular space] → Losartan-N1-glucuronide [cytosol]
   Genes: 765113.3.434_58.peg

274. transport of D-Glucuronate Losartan-M4 (glucuronide derivative)
   Losartan-M4 (glucuronide derivative) [extracellular space] → Losartan-M4 (glucuronide derivative) [cytosol]
   Genes: 765113.3.434_58.peg

275. transport of D-Glucuronate Losartan-N2-glucuronide / Losartan-M7
   Losartan-N2-glucuronide / Losartan-M7 [extracellular space] → Losartan-N2-glucuronide / Losartan-M7 [cytosol]
   Genes: 765113.3.434_58.peg

276. beta-glucuronidase reaction product export Losartan
   Losartan [cytosol] → Losartan [extracellular space]

277. L-Lactate Reversible Transport via Proton Symport
   H+ [extracellular space] + L-lactate [extracellular space] ⇌ H+ [cytosol] + L-lactate [cytosol]
   Genes: HMPREF9611_RS08155

278. maltohexaose transport via ABC system
   ATP [cytosol] + H2O [cytosol] + Maltohexaose [extracellular space] → ADP [cytosol] + H+ [cytosol] + Maltohexaose [cytosol] + phosphate [cytosol]
   Genes: (HMPREF9611_RS06270 or HMPREF9611_RS05085) or (HMPREF9611_RS07080 or HMPREF9611_RS06275 or HMPREF9611_RS05080 or HMPREF9611_RS05075) or (HMPREF9611_RS05090 or HMPREF9611_RS06265)

279. Maltotriose transport via ABC system, EC 3.6.3
   ATP [cytosol] + H2O [cytosol] + maltotriose [extracellular space] → ADP [cytosol] + H+ [cytosol] + maltotriose [cytosol] + phosphate [cytosol]
   Genes: (HMPREF9611_RS05090 or HMPREF9611_RS06265) and (HMPREF9611_RS05085 or HMPREF9611_RS06270) and (HMPREF9611_RS07080 or HMPREF9611_RS05075 or HMPREF9611_RS05080 or HMPREF9611_RS06275) and unknown gene

280. maltose transport via ABC system, EC 3.6.3.19
   ATP [cytosol] + H2O [cytosol] + Maltose [extracellular space] → ADP [cytosol] + H+ [cytosol] + Maltose [cytosol] + phosphate [cytosol]
   Genes: (HMPREF9611_RS06265 or HMPREF9611_RS05090) and (HMPREF9611_RS06275 or HMPREF9611_RS05075 or HMPREF9611_RS05080 or HMPREF9611_RS07080) and (HMPREF9611_RS05085 or HMPREF9611_RS06270)

281. maltose transport via PEP:Pyr PTS
   Maltose [extracellular space] + Phosphoenolpyruvate [cytosol] → Maltose 6-phosphate [cytosol] + Pyruvate [cytosol]
   Genes: unknown genes and HMPREF9611_RS07290 and unknown gene

282. mannose transport via ABC transporter
   ATP [cytosol] + H2O [cytosol] + D-Mannose [extracellular space] → ADP [cytosol] + H+ [cytosol] + D-Mannose [cytosol] + phosphate [cytosol]

283. D-mannose transport via PEP:Pyr PTS
   D-Mannose [extracellular space] + Phosphoenolpyruvate [cytosol] → D-Mannose 6-phosphate [cytosol] + Pyruvate [cytosol]
   Genes: HMPREF9611_RS09675 and unknown gene and HMPREF9611_RS07290 and HMPREF9611_RS09675 and HMPREF9611_RS09675

284. transport of D-Glucuronate Midazolam-glucuronide
   Midazolam-Glucuronide [extracellular space] → Midazolam-Glucuronide [cytosol]
   Genes: 765113.3.434_58.peg

285. transport of D-Glucuronate Midazolam Glucuronide
   Midazolam Glucuronide [extracellular space] → Midazolam Glucuronide [cytosol]
   Genes: 765113.3.434_58.peg

286. beta-glucuronidase reaction product export Midazolam
   Midazolam [cytosol] → Midazolam [extracellular space]

287. L-methionyl-L-alanine transport via ABC system
   ATP [cytosol] + H2O [cytosol] + L-methionyl-L-alanine [extracellular space] → ADP [cytosol] + H+ [cytosol] + L-methionyl-L-alanine [cytosol] + phosphate [cytosol]
   Genes: HMPREF9611_RS10195 or (HMPREF9611_RS01345 or HMPREF9611_RS10200) or HMPREF9611_RS05515 or HMPREF9611_RS10215

288. D-methionine transport via ABC system
   ATP [cytosol] + H2O [cytosol] + D-Methionine [extracellular space] → ADP [cytosol] + H+ [cytosol] + D-Methionine [cytosol] + phosphate [cytosol]
   Genes: (HMPREF9611_RS00550 or WP_002515988.1) and unknown gene and HMPREF9611_RS00540

289. L-methionine S-oxide transport via ABC system
   ATP [cytosol] + H2O [cytosol] + L-Methionine Sulfoxide [extracellular space] → ADP [cytosol] + H+ [cytosol] + L-Methionine Sulfoxide [cytosol] + phosphate [cytosol]
   Genes: unknown gene and HMPREF9611_RS00540 and (WP_002515988.1 or HMPREF9611_RS00550)

290. L-methionine R-oxide transport via ABC system
   ATP [cytosol] + H2O [cytosol] + L-methionine-R-sulfoxide [extracellular space] → ADP [cytosol] + H+ [cytosol] + L-methionine-R-sulfoxide [cytosol] + phosphate [cytosol]
   Genes: (HMPREF9611_RS00550 or WP_002515988.1) and HMPREF9611_RS00540 and unknown gene

291. L-methionine transport via ABC system
   ATP [cytosol] + H2O [cytosol] + L-methionine [extracellular space] → ADP [cytosol] + H+ [cytosol] + L-methionine [cytosol] + phosphate [cytosol]
   Genes: 765113.3.2294_25.peg or 765113.3.2295_23.peg or 765113.3.2296_24.peg

292. transport of D-Glucuronate Misonidazole Glucuronide
   Misonidazole Glucuronide [extracellular space] → Misonidazole Glucuronide [cytosol]
   Genes: 765113.3.434_58.peg

293. beta-glucuronidase reaction product export Misonidazole
   Misonidazole [cytosol] → Misonidazole [extracellular space]

294. Menaquinone Secretion/ Uptake (Menaquinone 8)
   Menaquinone 8 [cytosol] ⇌ Menaquinone 8 [extracellular space]

295. mannitol transport via PEP:Pyr PTS
   D-Mannitol [extracellular space] + Phosphoenolpyruvate [cytosol] → D-Mannitol 1-phosphate [cytosol] + Pyruvate [cytosol]
   Genes: unknown genes and HMPREF9611_RS07290

296. manganese transport in via proton symport
   H+ [extracellular space] + Mn2+ [extracellular space] → H+ [cytosol] + Mn2+ [cytosol]
   Genes: HMPREF9611_RS10765

297. transport of D-Glucuronate Morphine 3-Glucuronide
   Morphine 3-Glucuronide [extracellular space] → Morphine 3-Glucuronide [cytosol]
   Genes: 765113.3.434_58.peg

298. transport of D-Glucuronate Morphine 6-Glucuronide
   Morphine 6-Glucuronide [extracellular space] → Morphine 6-Glucuronide [cytosol]
   Genes: 765113.3.434_58.peg

299. beta-glucuronidase reaction product export Morphine
   Morphine [cytosol] → Morphine [extracellular space]

300. transport of D-Glucuronate Metronidazole Beta-D-Glucuronide
   Metronidazole Beta-D-Glucuronide [extracellular space] → Metronidazole Beta-D-Glucuronide [cytosol]
   Genes: 765113.3.434_58.peg

301. beta-glucuronidase reaction product export Metronidazole
   Metronidazole [cytosol] → Metronidazole [extracellular space]

Subsystem: Transport, extracellular